Reactions with no subsystem in Lactiplantibacillus fabifermentans T30PCM01 (part 2 of 2)
Subsystem of Lactobacillus fabifermentans T30PCM01 (Tjmoutinho/Lactobacillus), a genome-scale metabolic model of Lactiplantibacillus fabifermentans T30PCM01. It holds 285 reactions and 253 genes.

- 14-methyl-3-hydroxy-hexa-decanoyl-ACP => H2O + 14-methyl-trans-hexa-dec-2-enoyl-ACP in the cytosol. 14-methyl-3-hydroxy-hexa-decanoyl-ACP hydro-lyase (EC 4.2.1.0), no gene assigned.
- NADH + H+ + 14-methyl-trans-hexa-dec-2-enoyl-ACP => NAD + 14-methyl-hexa-decanoyl-ACP in the cytosol. 14-methyl-trans-hexa-dec-2-enoyl-ACP:NAD+ oxidoreductase (A-specific) (EC 1.3.1.0), encoded by 1400520_._3_._peg_._1424.
- => DNA replication in the cytosol. DNA replication, encoded by 1400520_._3_._peg_._1 and 1400520_._3_._peg_._1274 and 1400520_._3_._peg_._1375 and 1400520_._3_._peg_._1394 and 1400520_._3_._peg_._1569 and 1400520_._3_._peg_._1570 and 1400520_._3_._peg_._1578 and 1400520_._3_._peg_._1602 and 1400520_._3_._peg_._1611 and 1400520_._3_._peg_._1612 and 1400520_._3_._peg_._1623 and 1400520_._3_._peg_._1870 and 1400520_._3_._peg_._2 and 1400520_._3_._peg_._5 and 1400520_._3_._peg_._577 and 1400520_._3_._peg_._583 and 1400520_._3_._peg_._6 and 1400520_._3_._peg_._8 and 1400520_._3_._peg_._969.
- ATP + Guanidinoethyl methyl phosphate <=> ADP + H+ + N'-Phosphoguanidinoethyl methyl phosphate in the cytosol. ATP:guanidinoethyyl-methyl-phosphate phosphotransferase (EC 2.7.3.7), encoded by 1400520_._3_._peg_._717.
- ATP + H+ + ribose-5-phosphate <=> ADP + Ribose 1,5-bisphosphate in the cytosol. ATP:D-ribose-5-phosphate 1-phosphotransferase (EC 2.7.1.18), encoded by 1400520_._3_._peg_._2101.
- 24 UDP-glucose + Isopentadecanoyllipoteichoic acid (n=24), linked, unsubstituted <=> 24 UDP + Isopentadecanoyllipoteichoic acid (n=24), linked, glucose substituted in the cytosol. isopentadecanoyl-lipoteichoic acid synthesis (n=24), linked, glucose substituted (EC 2.4.1.52), encoded by 1400520_._3_._peg_._2657 or 1400520_._3_._peg_._2658 or 1400520_._3_._peg_._2659 or 1400520_._3_._peg_._3176 or 1400520_._3_._peg_._3177 or 1400520_._3_._peg_._3178.
- CTP + 1,2-diisohexadecanoyl-sn-glycerol 3-phosphate <=> PPi + H+ + CDP-1,2-diisohexadecanoylglycerol in the cytosol. isohexadecanoyl-phosphatidate cytidylyltransferase (EC 2.7.7.41), encoded by 1400520_._3_._peg_._1713.
- CMP-N-acetylneuraminate + GT1a <=> CMP + H+ + GQ1 in the cytosol. rxn03463 (EC 2.4.99.8), encoded by 1400520_._3_._peg_._1363.
- Neu5Ac + GT1b <=> H2O + GQ1 in the cytosol. Acylneuraminyl hydrolase (EC 3.2.1.18), encoded by 1400520_._3_._peg_._155 or 1400520_._3_._peg_._2563 or 1400520_._3_._peg_._3185 or 1400520_._3_._peg_._3191.
- H2O + LACT <=> D-Glucose + Galactose in the cytosol. Lactose galactohydrolase (EC 3.2.1.108, 3.2.1.23), encoded by 1400520_._3_._peg_._380 or (1400520_._3_._peg_._2951 or 1400520_._3_._peg_._3122 or 1400520_._3_._peg_._461) or 1400520_._3_._peg_._379 or (1400520_._3_._peg_._2951 or 1400520_._3_._peg_._3122 or 1400520_._3_._peg_._461).
- H2O + Maltopentaose <=> D-Glucose + Maltotetraose in the cytosol. Maltodextrin glucosidase (maltopentaose), encoded by 1400520_._3_._peg_._159 or 1400520_._3_._peg_._173.
- H2O + Maltohexaose <=> D-Glucose + Maltopentaose in the cytosol. Maltodextrin glucosidase (maltohexaose), encoded by 1400520_._3_._peg_._159 or 1400520_._3_._peg_._173.
- H2O + Maltotetraose <=> D-Glucose + Amylotriose in the cytosol. Maltodextrin glucosidase (maltotetraose), encoded by 1400520_._3_._peg_._159 or 1400520_._3_._peg_._173.
- D-Glucose <=> D-Fructose in the cytosol. D-glucose aldose-ketose-isomerase (EC 5.3.1.5), encoded by 1400520_._3_._peg_._2953 or 1400520_._3_._peg_._2153.
- ATP + D-Fructose <=> ADP + H+ + D-fructose-6-phosphate in the cytosol. ATP:D-fructose 6-phosphotransferase (EC 2.7.1.1, 2.7.1.4), encoded by 1400520_._3_._peg_._167.
- ITP + D-fructose-6-phosphate <=> H+ + IDP + D-fructose-1,6-bisphosphate in the cytosol. ITP:D-fructose-6-phosphate 1-phosphotransferase (EC 2.7.1.11), encoded by 1400520_._3_._peg_._882.
- UTP + D-fructose-6-phosphate <=> UDP + H+ + D-fructose-1,6-bisphosphate in the cytosol. UTP:D-fructose-6-phosphate 1-phosphotransferase (EC 2.7.1.11), encoded by 1400520_._3_._peg_._882.
- ADP + D-fructose-6-phosphate <=> AMP + 2 H+ + D-fructose-1,6-bisphosphate in the cytosol. ADP:D-fructose-6-phosphate 1-phosphotransferase (EC 2.7.1.146), encoded by 1400520_._3_._peg_._1979 or 1400520_._3_._peg_._3205 or 1400520_._3_._peg_._938.
- CTP + D-fructose-6-phosphate <=> H+ + CDP + D-fructose-1,6-bisphosphate in the cytosol. CTP:D-fructose-6-phosphate 1-phosphotransferase (EC 2.7.1.11), encoded by 1400520_._3_._peg_._882.
- NAD + D-mannitol-1-phosphate <=> NADH + H+ + D-fructose-6-phosphate in the cytosol. D-Mannitol-1-phosphate:NAD+ 5-oxidoreductase (EC 1.1.1.17), encoded by (1400520_._3_._peg_._217 or 1400520_._3_._peg_._3389) or (1400520_._3_._peg_._217 or 1400520_._3_._peg_._3389).
- D-mannose-6-phosphate <=> D-fructose-6-phosphate in the cytosol. D-mannose-6-phosphate aldose-ketose-isomerase (EC 5.3.1.8), encoded by 1400520_._3_._peg_._2105.
- D-glucose-6-phosphate <=> D-fructose-6-phosphate in the cytosol. D-glucose-6-phosphate aldose-ketose-isomerase (EC 5.3.1.9), encoded by 1400520_._3_._peg_._2153.
- H2O + Maltoheptaose <=> D-Glucose + Maltohexaose in the cytosol. Maltodextrin glucosidase (maltoheptaose), encoded by 1400520_._3_._peg_._159 or 1400520_._3_._peg_._173.
- H2O + alpha-Methyl-D-glucoside <=> D-Glucose + Methanol in the cytosol. beta-glucosidase (methyl-alpha-D-glucoside) (EC 3.2.1.21), encoded by 1400520_._3_._peg_._155 or 1400520_._3_._peg_._2563 or 1400520_._3_._peg_._3185 or 1400520_._3_._peg_._3191.
- H2O + beta-Methylglucoside <=> D-Glucose + Methanol in the cytosol. beta-glucosidase (EC 3.2.1.21), encoded by 1400520_._3_._peg_._155 or 1400520_._3_._peg_._2563 or 1400520_._3_._peg_._3185 or 1400520_._3_._peg_._3191.
- H2O + GA1 <=> Galactose + GA2 in the cytosol. Gal-beta1->3GalNAc-beta1->4Gal-beta1->4Glc-beta1->1'Cer galactohydrolase (EC 3.2.1.23), encoded by 1400520_._3_._peg_._2951 or 1400520_._3_._peg_._3122 or 1400520_._3_._peg_._461.
- H2O + GM2 <=> Neu5Ac + GA2 in the cytosol. rxn06752 (EC 3.2.1.18), encoded by 1400520_._3_._peg_._155 or 1400520_._3_._peg_._2563 or 1400520_._3_._peg_._3185 or 1400520_._3_._peg_._3191.
- Neu5Ac + LacCer <=> H2O + GM3 in the cytosol. rxn06394 (EC 3.2.1.18), encoded by 1400520_._3_._peg_._155 or 1400520_._3_._peg_._2563 or 1400520_._3_._peg_._3185 or 1400520_._3_._peg_._3191.
- H2O + GT1b <=> Neu5Ac + GD1b in the cytosol. rxn03467 (EC 3.2.1.18), encoded by 1400520_._3_._peg_._155 or 1400520_._3_._peg_._2563 or 1400520_._3_._peg_._3185 or 1400520_._3_._peg_._3191.
- Neu5Ac + GM1 <=> H2O + GD1a in the cytosol. rxn06760 (EC 3.2.1.18), encoded by 1400520_._3_._peg_._155 or 1400520_._3_._peg_._2563 or 1400520_._3_._peg_._3185 or 1400520_._3_._peg_._3191.
- CMP-N-acetylneuraminate + GD1a <=> CMP + H+ + GT1b in the cytosol. rxn03185 (EC 2.4.99.8), encoded by 1400520_._3_._peg_._1363.
- CMP-N-acetylneuraminate + GM1 <=> CMP + H+ + GD1b in the cytosol. rxn06759 (EC 2.4.99.8), encoded by 1400520_._3_._peg_._1363.
- ATP + Nucleoside phosphate <=> ADP + NDP in the cytosol. ATP:nucleoside-phosphate phosphotransferase (EC 2.7.4.4), encoded by 1400520_._3_._peg_._1372.
- 24 ATP + 24 D-Alanine + Myristoyllipoteichoic acid (n=24), linked, unsubstituted => 24 PPi + 24 AMP + 50 H+ + Myristoyllipoteichoic acid (n=24), linked, D-alanine substituted in the cytosol. myristoyl-lipoteichoic acid synthesis (n=24), unlinked, D-alanine substituted, encoded by 1400520_._3_._peg_._1688.
- CTP + 1,2-ditetradec-7-enoyl-sn-glycerol 3-phosphate <=> PPi + H+ + CDP-1,2-ditetradec-7-enoylglycerol in the cytosol. CDP-diacylglycerol synthetase (n-C14:1) (EC 2.7.7.41), encoded by 1400520_._3_._peg_._1713.
- NADH + H+ + Menaquinone 8 => NAD + Menaquinol 8 in the cytosol. NADH dehydrogenase (menaquinone-8 & 0 protons) (EC 1.6.5.3), encoded by 1400520_._3_._peg_._2609 or 1400520_._3_._peg_._317.
- NADH + H+ + 2-Demethylmenaquinone 8 <=> NAD + 2-Demethylmenaquinol 8 in the cytosol. quinone reductase (EC 1.6.5.2, 1.6.5.3), encoded by 1400520_._3_._peg_._2609 or 1400520_._3_._peg_._317.
- NAD + (R)-Mandelate <=> NADH + H+ + Benzoylformate in the cytosol. rxn02687 (EC 1.1.1.379, 1.2.1.-), encoded by 1400520_._3_._peg_._2230.
- ATP + Volemulose <=> ADP + Sedoheptulose 1-phosphate in the cytosol. ATP:sedoheptulose 1-phosphotransferase (EC 2.7.1.3), encoded by 1400520_._3_._peg_._784.
- NADH + 2 H+ + Riboflavin <=> NAD + Reduced riboflavin in the cytosol. reduced-riboflavin:NAD+ oxidoreductase (EC 1.5.1.30, 1.5.1.41), encoded by 1400520_._3_._peg_._1360.
- NAD + TTP <=> NADP + H+ + dTDP in the cytosol. NAD kinase (dTTP) (EC 2.7.1.23), encoded by 1400520_._3_._peg_._1948.
- H2O + gly-pro-L => Glycine + L-Proline in the cytosol. methionyl aminopeptidase, encoded by 1400520_._3_._peg_._236 or 1400520_._3_._peg_._1356.
- CTP + 1,2-diisotetradecanoyl-sn-glycerol 3-phosphate <=> PPi + H+ + CDP-1,2-diisotetradecanoylglycerol in the cytosol. isotetradecanoyl-phosphatidate cytidylyltransferase (EC 2.7.7.41), encoded by 1400520_._3_._peg_._1713.
- L-Lactate + Ubiquinone-8 => Pyruvate + Ubiquinol-8 in the cytosol. lactate oxidation (EC 1.1.2.3), encoded by 1400520_._3_._peg_._1077 or 1400520_._3_._peg_._2070 or 1400520_._3_._peg_._362 or 1400520_._3_._peg_._487.
- TPP + ALCTT <=> Pyruvate + 2-Hydroxyethyl-ThPP in the cytosol. 2-Acetolactate pyruvate-lyase (carboxylating) (EC 2.2.1.6), encoded by 1400520_._3_._peg_._878.
- H2O + H+ + Biuret <=> CO2 + NH3 + Urea in the cytosol. Biuret amidohydrolase (EC 3.5.1.84), encoded by 1400520_._3_._peg_._1893 or 1400520_._3_._peg_._2575.
- 24 ATP + 24 D-Alanine + Isopentadecanoyllipoteichoic acid (n=24), linked, unsubstituted => 24 PPi + 24 AMP + 48 H+ + Isopentadecanoyllipoteichoic acid (n=24), linked, D-alanine substituted in the cytosol. isopentadecanoyl-lipoteichoic acid synthesis (n=24), unlinked, D-alanine substituted, encoded by 1400520_._3_._peg_._1688.
- NADH + H+ + 14-methyl-trans-pentadec-2-enoyl-ACP => NAD + 14-methyl-pentadecanoyl-ACP in the cytosol. 14-methyl-trans-pentadec-2-enoyl-ACP:NAD+ oxidoreductase (A-specific) (EC 1.3.1.0), encoded by 1400520_._3_._peg_._1424.
- ATP + NH3 + Undecaprenyl-diphospho-N-acetylmuramoyl-(N-acetylglucosamine)-L-alanyl-D-glutamyl-L-lysyl-D-alanyl-D-alanine => ADP + Phosphate + H+ + Undecaprenyl-diphospho-N-acetylmuramoyl-(N-acetylglucosamine)-L-alanyl-D-glutaminyl-L-lysyl-D-alanyl-D-alanine in the cytosol. Undecaprenyl-diphospho-N-acetylmuramoyl-(N-acetylglucosamine)- (EC 6.3.1.2), encoded by 1400520_._3_._peg_._1337.
- NADH + H+ + 10-methyl-trans-undec-2-enoyl-ACP => NAD + 10-methyl-undecanoyl-ACP in the cytosol. 10-methyl-trans-undec-2-enoyl-ACP:NAD+ oxidoreductase (A-specific) (EC 1.3.1.0), encoded by 1400520_._3_._peg_._1424.
- Malonyl-acyl-carrierprotein- + 10-methyl-undecanoyl-ACP => CO2 + ACP + 12-methyl-3-oxo-tridecanoyl-ACP in the cytosol. 10-methyl-undecanoyl-ACP:malonyl-[acyl-carrier-protein] C-acyltransferase (decarboxylating) (EC 2.3.1.0), encoded by (1400520_._3_._peg_._1414 or 1400520_._3_._peg_._532) and 1400520_._3_._peg_._1418.
- NADH + H+ + 6-methyl-trans-hept-2-enoyl-ACP => NAD + 6-methyl-heptanoyl-ACP in the cytosol. 6-methyl-trans-hept-2-enoyl-ACP:NAD+ oxidoreductase (A-specific) (EC 1.3.1.0), encoded by 1400520_._3_._peg_._1424.
- Malonyl-acyl-carrierprotein- + 6-methyl-heptanoyl-ACP => CO2 + ACP + 8-methyl-3-oxo-nonanoyl-ACP in the cytosol. 6-methyl-heptanoyl-ACP:malonyl-[acyl-carrier-protein] C-acyltransferase (decarboxylating) (EC 2.3.1.0), encoded by (1400520_._3_._peg_._1414 or 1400520_._3_._peg_._532) and 1400520_._3_._peg_._1418.
- H+ + dATP + GMP <=> GDP + dADP in the cytosol. guanylate kinase (GMP:dATP), encoded by 1400520_._3_._peg_._1372.
- NAD + 5beta-Cholestane-3alpha,7alpha,26-triol <=> NADH + H+ + 3alpha,7alpha-Dihydroxy-5beta-cholestan-26-al in the cytosol. rxn03282 (EC 1.1.1.1), encoded by 1400520_._3_._peg_._3005 or 1400520_._3_._peg_._3058 or 1400520_._3_._peg_._3358 or 1400520_._3_._peg_._348 or 1400520_._3_._peg_._857.
- H2O + Brachiose => 2 D-Glucose in the cytosol. Isomaltose 6-alpha-D-glucanohydrolase (EC 3.2.1.10), encoded by 1400520_._3_._peg_._159 or 1400520_._3_._peg_._173.
- => RNA transcription in the cytosol. RNA transcription, encoded by 1400520_._3_._peg_._1393 and 1400520_._3_._peg_._1642 and 1400520_._3_._peg_._1708 and 1400520_._3_._peg_._3023 and 1400520_._3_._peg_._43 and 1400520_._3_._peg_._44 and 1400520_._3_._peg_._888 and 1400520_._3_._peg_._889 and 1400520_._3_._peg_._922.
- H2O + N-Methylhexanamide <=> Methanamine + Hexanoate in the cytosol. N-Methylhexanamide amidohydrolase (EC 3.5.1.39), encoded by 1400520_._3_._peg_._2031.
- CTP + 1,2-didodecanoyl-sn-glycerol 3-phosphate <=> PPi + H+ + CDP-1,2-didodecanoylglycerol in the cytosol. CDP-diacylglycerol synthetase (n-C12:0) (EC 2.7.7.41), encoded by 1400520_._3_._peg_._1713.
- alpha-D-Hexose 1-phosphate <=> alpha-D-Hexose 6-phosphate in the cytosol. alpha-D-Hexose 1-phosphate 1,6-phosphomutase (EC 5.4.2.2), encoded by 1400520_._3_._peg_._224 or 1400520_._3_._peg_._25.
- Acetyl-CoA + Maltose => CoA + Acetyl-maltose in the cytosol. Acetyl-CoA:maltose O-acetyltransferase (EC 2.3.1.79), encoded by 1400520_._3_._peg_._2201 or 1400520_._3_._peg_._2967.
- 24 ATP + 24 D-Alanine + Isotetradecanoyllipoteichoic acid (n=24), linked, unsubstituted => 24 PPi + 24 AMP + 48 H+ + Isotetradecanoyllipoteichoic acid (n=24), linked, D-alanine substituted in the cytosol. isotetradecanoyl-lipoteichoic acid synthesis (n=24), unlinked, D-alanine substituted, encoded by 1400520_._3_._peg_._1688.
- H2O + Ala-Leu => L-Alanine + L-Leucine in the cytosol. aminopeptidase (EC 3.4.13.18), encoded by 1400520_._3_._peg_._236 or 1400520_._3_._peg_._1356.
- NAD + Secondary alcohol <=> NADH + H+ + Ketone in the cytosol. Secondary_alcohol:NAD+ oxidoreductase (EC 1.1.1.1), encoded by 1400520_._3_._peg_._3005 or 1400520_._3_._peg_._3058 or 1400520_._3_._peg_._3358 or 1400520_._3_._peg_._348 or 1400520_._3_._peg_._857.
- 24 UDP-glucose + Myristoyllipoteichoic acid (n=24), linked, unsubstituted <=> 24 UDP + Myristoyllipoteichoic acid (n=24), linked, glucose substituted in the cytosol. myristoyl-lipoteichoic acid synthesis (n=24), linked, glucose substituted (EC 2.4.1.52), encoded by 1400520_._3_._peg_._2657 or 1400520_._3_._peg_._2658 or 1400520_._3_._peg_._2659 or 1400520_._3_._peg_._3176 or 1400520_._3_._peg_._3177 or 1400520_._3_._peg_._3178.
- => Protein biosynthesis in the cytosol. Protein biosynthesis, encoded by (1400520_._3_._peg_._1942 or 1400520_._3_._peg_._910) and 1400520_._3_._peg_._11 and 1400520_._3_._peg_._1180 and 1400520_._3_._peg_._1275 and 1400520_._3_._peg_._1278 and 1400520_._3_._peg_._1279 and 1400520_._3_._peg_._1298 and 1400520_._3_._peg_._1317 and 1400520_._3_._peg_._1318 and 1400520_._3_._peg_._1353 and 1400520_._3_._peg_._1355 and 1400520_._3_._peg_._1376 and 1400520_._3_._peg_._1384 and 1400520_._3_._peg_._1398 and 1400520_._3_._peg_._1402 and 1400520_._3_._peg_._1476 and 1400520_._3_._peg_._1644 and 1400520_._3_._peg_._1645 and 1400520_._3_._peg_._1653 and 1400520_._3_._peg_._1662 and 1400520_._3_._peg_._1663 and 1400520_._3_._peg_._1719 and 1400520_._3_._peg_._1745 and 1400520_._3_._peg_._1868 and 1400520_._3_._peg_._1869 and 1400520_._3_._peg_._1916 and 1400520_._3_._peg_._2010 and 1400520_._3_._peg_._2049 and 1400520_._3_._peg_._2056 and 1400520_._3_._peg_._2434 and 1400520_._3_._peg_._3024 and 1400520_._3_._peg_._409 and 1400520_._3_._peg_._430 and 1400520_._3_._peg_._458 and 1400520_._3_._peg_._496 and 1400520_._3_._peg_._501 and 1400520_._3_._peg_._552 and 1400520_._3_._peg_._553 and 1400520_._3_._peg_._562 and 1400520_._3_._peg_._563 and 1400520_._3_._peg_._7 and 1400520_._3_._peg_._883 and 1400520_._3_._peg_._892 and 1400520_._3_._peg_._893 and 1400520_._3_._peg_._897 and 1400520_._3_._peg_._898 and 1400520_._3_._peg_._899 and 1400520_._3_._peg_._9 and 1400520_._3_._peg_._900 and 1400520_._3_._peg_._901 and 1400520_._3_._peg_._902 and 1400520_._3_._peg_._903 and 1400520_._3_._peg_._904 and 1400520_._3_._peg_._905 and 1400520_._3_._peg_._906 and 1400520_._3_._peg_._907 and 1400520_._3_._peg_._908 and 1400520_._3_._peg_._909 and 1400520_._3_._peg_._911 and 1400520_._3_._peg_._912 and 1400520_._3_._peg_._913 and 1400520_._3_._peg_._914 and 1400520_._3_._peg_._915 and 1400520_._3_._peg_._916 and 1400520_._3_._peg_._920 and 1400520_._3_._peg_._921 and 1400520_._3_._peg_._923 and 1400520_._3_._peg_._935 and 1400520_._3_._peg_._936 and 1400520_._3_._peg_._972 and 1400520_._3_._peg_._973 and 1400520_._3_._peg_._974.
- CTP + 1,2-dihexadec-9-enoyl-sn-glycerol 3-phosphate <=> PPi + H+ + CDP-1,2-dihexadec-9-enoylglycerol in the cytosol. CDP-diacylglycerol synthetase (n-C16:1) (EC 2.7.7.41), encoded by 1400520_._3_._peg_._1713.
- CTP + 1,2-dianteisopentadecanoyl-sn-glycerol 3-phosphate <=> PPi + H+ + CDP-1,2-dianteisopentadecanoylglycerol in the cytosol. anteisopentadecanoyl-phosphatidate cytidylyltransferase (EC 2.7.7.41), encoded by 1400520_._3_._peg_._1713.
- 24 ATP + 24 D-Alanine + Palmitoyllipoteichoic acid (n=24), linked, unsubstituted => 24 PPi + 24 AMP + 48 H+ + Palmitoyllipoteichoic acid (n=24), linked, D-alanine substituted in the cytosol. palmitoyl-lipoteichoic acid synthesis (n=24), unlinked, D-alanine substituted, encoded by 1400520_._3_._peg_._1688.
- 24 ATP + 24 D-Alanine + Isohexadecanoyllipoteichoic acid (n=24), linked, unsubstituted => 24 PPi + 24 AMP + 48 H+ + Isohexadecanoyllipoteichoic acid (n=24), linked, D-alanine substituted in the cytosol. isohexadecanoyl-lipoteichoic acid synthesis (n=24), unlinked, D-alanine substituted, encoded by 1400520_._3_._peg_._1688.
- 5 H2O + Dextrin => 6 D-Glucose in the cytosol. Maltodextrin glucosidase (dextrin), encoded by 1400520_._3_._peg_._159 or 1400520_._3_._peg_._173.
- 24 UDP-glucose + Anteisopentadecanoyllipoteichoic acid (n=24), linked, unsubstituted <=> 24 UDP + Anteisopentadecanoyllipoteichoic acid (n=24), linked, glucose substituted in the cytosol. anteisopentadecanoyl-lipoteichoic acid synthesis (n=24), linked, glucose substituted (EC 2.4.1.52), encoded by 1400520_._3_._peg_._2657 or 1400520_._3_._peg_._2658 or 1400520_._3_._peg_._2659 or 1400520_._3_._peg_._3176 or 1400520_._3_._peg_._3177 or 1400520_._3_._peg_._3178.
- UDP-glucosamine <=> UDP-galactosamine in the cytosol. UDPglucosamine 4-epimerase (EC 5.1.3.16), encoded by 1400520_._3_._peg_._2943 or 1400520_._3_._peg_._3170 or 1400520_._3_._peg_._587.
- H2O + Arbutin-6P <=> D-glucose-6-phosphate + Quinol in the cytosol. Arbutin 6-phosphate glucohydrolase (EC 3.2.1.86), encoded by 1400520_._3_._peg_._118 or 1400520_._3_._peg_._134 or 1400520_._3_._peg_._1593 or 1400520_._3_._peg_._2404 or 1400520_._3_._peg_._2405 or 1400520_._3_._peg_._2601 or 1400520_._3_._peg_._2625 or 1400520_._3_._peg_._2875 or 1400520_._3_._peg_._2948 or 1400520_._3_._peg_._2980 or 1400520_._3_._peg_._2982 or 1400520_._3_._peg_._2999 or 1400520_._3_._peg_._3191 or 1400520_._3_._peg_._3202 or 1400520_._3_._peg_._3228 or 1400520_._3_._peg_._340 or 1400520_._3_._peg_._421.
- Phosphate + Trehalose 6-phosphate <=> D-glucose-6-phosphate + beta-D-Glucose 1-phosphate in the cytosol. trehalose 6-phosphate:phosphate b-D-glucosyltransferase (EC 2.4.1.216), encoded by 1400520_._3_._peg_._26.
- H2O + Salicin-6P => D-glucose-6-phosphate + Saligenin in the cytosol. 6-phospho-beta-glucosidase, encoded by 1400520_._3_._peg_._118 or 1400520_._3_._peg_._134 or 1400520_._3_._peg_._1593 or 1400520_._3_._peg_._2404 or 1400520_._3_._peg_._2405 or 1400520_._3_._peg_._2601 or 1400520_._3_._peg_._2625 or 1400520_._3_._peg_._2875 or 1400520_._3_._peg_._2948 or 1400520_._3_._peg_._2980 or 1400520_._3_._peg_._2982 or 1400520_._3_._peg_._2999 or 1400520_._3_._peg_._3191 or 1400520_._3_._peg_._3202 or 1400520_._3_._peg_._3228 or 1400520_._3_._peg_._340 or 1400520_._3_._peg_._421.
- Citrate <=> Acetate + Oxaloacetate in the cytosol. citrate oxaloacetate-lyase (forming acetate from the pro-S carboxymethyl group of citrate) (EC 4.1.3.6), encoded by 1400520_._3_._peg_._369 or 1400520_._3_._peg_._370 or 1400520_._3_._peg_._368.
- ATP + Phycite <=> ADP + D-Erythritol 4-phosphate in the cytosol. ATP:erythritol 4-phosphotransferase (EC 2.7.1.27), encoded by 1400520_._3_._peg_._2988 or 1400520_._3_._peg_._708.
- hexadecanoyl-acp + Malonyl-acyl-carrierprotein- => CO2 + ACP + 3-Oxooctodecanoyl-ACP in the cytosol. 3-Oxooctodecanoyl-ACP:malonyl-[acyl-carrier-protein] C-acyltransferase (decarboxylating) (EC 2.3.1.0), encoded by (1400520_._3_._peg_._1414 or 1400520_._3_._peg_._532) and 1400520_._3_._peg_._1418.
- H2O + 5-Hydroxyisourate => CO2 + H+ + (R)-Allantoin in the cytosol. rxn04132, no gene assigned.
- L-Lactate + Menaquinone 8 => Pyruvate + Menaquinol 8 in the cytosol. L-Lactate dehydrogenase (menaquinone) (EC 1.1.2.3), encoded by 1400520_._3_._peg_._1077 or 1400520_._3_._peg_._2070 or 1400520_._3_._peg_._362 or 1400520_._3_._peg_._487.
- 24 ATP + 24 D-Alanine + Anteisopentadecanoyllipoteichoic acid (n=24), linked, unsubstituted => 24 PPi + 24 AMP + 47 H+ + Anteisopentadecanoyllipoteichoic acid (n=24), linked, D-alanine substituted in the cytosol. anteisopentadecanoyl-lipoteichoic acid synthesis (n=24), unlinked, D-alanine substituted, encoded by 1400520_._3_._peg_._1688.
- H2O + Se-Adenosylselenohomocysteine <=> Adenosine + Selenohomocysteine in the cytosol. Se-Adenosylselenohomocysteine hydrolase (EC 3.3.1.1), encoded by 1400520_._3_._peg_._1481.
- L-Serine + Selenohomocysteine <=> H2O + Selenocystathionine in the cytosol. L-Serine hydro-lyase (adding homocysteine) (EC 4.2.1.22), encoded by 1400520_._3_._peg_._850.
- ATP + Protein histidine <=> ADP + H+ + Protein N-pros-phosphohistidine in the cytosol. ATP:protein-L-histidine N(pi)-phosphotransferase (EC 2.7.13.1), encoded by 1400520_._3_._peg_._193 or 1400520_._3_._peg_._1969 or 1400520_._3_._peg_._313.
- 24 UDP-glucose + Isotetradecanoyllipoteichoic acid (n=24), linked, unsubstituted <=> 24 UDP + Isotetradecanoyllipoteichoic acid (n=24), linked, glucose substituted in the cytosol. isotetradecanoyl-lipoteichoic acid synthesis (n=24), linked, glucose substituted (EC 2.4.1.52), encoded by 1400520_._3_._peg_._2657 or 1400520_._3_._peg_._2658 or 1400520_._3_._peg_._2659 or 1400520_._3_._peg_._3176 or 1400520_._3_._peg_._3177 or 1400520_._3_._peg_._3178.
- CTP + 1,2-dioctadec-11-enoyl-sn-glycerol 3-phosphate <=> PPi + H+ + CDP-1,2-dioctadec-11-enoylglycerol in the cytosol. CDP-diacylglycerol synthetase (n-C18:1) (EC 2.7.7.41), encoded by 1400520_._3_._peg_._1713.
- CMP-N-acetylneuraminate + GM2 <=> CMP + H+ + GD2 in the cytosol. rxn06750 (EC 2.4.99.8), encoded by 1400520_._3_._peg_._1363.
- CTP + 1,2-dihexadecanoyl-sn-glycerol 3-phosphate <=> PPi + H+ + CDP-1,2-dihexadecanoylglycerol in the cytosol. CDP-diacylglycerol synthetase (n-C16:0) (EC 2.7.7.41), encoded by 1400520_._3_._peg_._1713.
- Isopentenyldiphosphate + pendp => PPi + H+ + all-trans-Hexaprenyl diphosphate in the cytosol. PPTT (EC 2.5.1.-, 2.5.1.33), encoded by (1400520_._3_._peg_._924 or 1400520_._3_._peg_._962) or 1400520_._3_._peg_._925.
- Isopentenyldiphosphate + all-trans-Hexaprenyl diphosphate => PPi + H+ + all-trans-Heptaprenyl diphosphate in the cytosol. trans-hexaprenyltranstransferase (EC 2.5.1.-, 2.5.1.30), encoded by (1400520_._3_._peg_._924 or 1400520_._3_._peg_._962) and 1400520_._3_._peg_._925.
- Isopentenyldiphosphate + all-trans-Heptaprenyl diphosphate => PPi + H+ + Farnesylfarnesylgeraniol in the cytosol. rxn12008 (EC 2.5.1.-), no gene assigned.
- NADH + H+ + 4-methyl-trans-pent-2-enoyl-ACP => NAD + 4-methyl-pentanoyl-ACP in the cytosol. 4-methyl-trans-pent-2-enoyl-ACP:NAD+ oxidoreductase (A-specific) (EC 1.3.1.0), encoded by 1400520_._3_._peg_._1424.
- Malonyl-acyl-carrierprotein- + 4-methyl-pentanoyl-ACP => CO2 + ACP + 6-methyl-3-oxo-heptanoyl-ACP in the cytosol. 4-methyl-pentanoyl-ACP:malonyl-[acyl-carrier-protein] C-acyltransferase (decarboxylating) (EC 2.3.1.0), encoded by (1400520_._3_._peg_._1414 or 1400520_._3_._peg_._532) and 1400520_._3_._peg_._1418.
- NADH + H+ + 12-methyl-trans-tridec-2-enoyl-ACP => NAD + 12-methyl-tridecanoyl-ACP in the cytosol. 12-methyl-trans-tridec-2-enoyl-ACP:NAD+ oxidoreductase (A-specific) (EC 1.3.1.0), encoded by 1400520_._3_._peg_._1424.
- Malonyl-acyl-carrierprotein- + 12-methyl-tridecanoyl-ACP => CO2 + ACP + 14-methyl-3-oxo-pentadecanoyl-ACP in the cytosol. 12-methyl-tridecanoyl-ACP:malonyl-[acyl-carrier-protein] C-acyltransferase (decarboxylating) (EC 2.3.1.0), encoded by (1400520_._3_._peg_._1414 or 1400520_._3_._peg_._532) and 1400520_._3_._peg_._1418.
- Protein serine <=> [Protein]-D-serine in the cytosol. [Protein]-L-serine epimerase (EC 5.1.1.16), encoded by 1400520_._3_._peg_._1451 or 1400520_._3_._peg_._1999.
- ADP + ribose-5-phosphate <=> Phosphate + ADPribose in the cytosol. ADP:D-ribose-5-phosphate adenylyltransferase (EC 2.7.7.35), encoded by 1400520_._3_._peg_._1079 or 1400520_._3_._peg_._1801.
- CMP-N-acetylneuraminate + alpha-N-Acetylneuraminyl-2,3-beta-D-galactosyl-R <=> CMP + H+ + alpha-N-Acetylneuraminyl-2,8-alpha-N-acetylneuraminyl-2,3-beta-D- galactosyl-R in the cytosol. CMP-N-acetylneuraminate:alpha-N-acetylneuraminyl-2,3-beta-D-galactoside alpha-2,8-N-acetylneuraminyltransferase (EC 2.4.99.8), encoded by 1400520_._3_._peg_._1363.
- 24 UDP-glucose + Isohexadecanoyllipoteichoic acid (n=24), linked, unsubstituted <=> 24 UDP + Isohexadecanoyllipoteichoic acid (n=24), linked, glucose substituted in the cytosol. isohexadecanoyl-lipoteichoic acid synthesis (n=24), linked, glucose substituted (EC 2.4.1.52), encoded by 1400520_._3_._peg_._2657 or 1400520_._3_._peg_._2658 or 1400520_._3_._peg_._2659 or 1400520_._3_._peg_._3176 or 1400520_._3_._peg_._3177 or 1400520_._3_._peg_._3178.
- 3-Lysolecithin <=> 2-Lysolecithin in the cytosol. Lysolecithin 2,3-acylmutase (EC 5.4.1.1), encoded by 1400520_._3_._peg_._639 or 1400520_._3_._peg_._696.
- NADP + CoA + GSH <=> NADPH + CoA-glutathione in the cytosol. CoA,glutathione:NADP+ oxidoreductase (disulfide-forming) (EC 1.8.1.10), encoded by 1400520_._3_._peg_._3252.
- ADP + beta-L-Aldose 1-phosphate <=> Phosphate + H+ + ADP-aldose in the cytosol. ADP:alpha-D-aldose-1-phosphate adenylyltransferase (EC 2.7.7.36), encoded by 1400520_._3_._peg_._1756.
- CTP + 1,2-diisopentadecanoyl-sn-glycerol 3-phosphate <=> PPi + H+ + CDP-1,2-diisopentadecanoylglycerol in the cytosol. isopentadecanoyl-phosphatidate cytidylyltransferase (EC 2.7.7.41), encoded by 1400520_._3_._peg_._1713.
- NAD + Dihydrolipoamide <=> NADH + H+ + Lipoamide in the cytosol. Dihydrolipoamide:NAD+ oxidoreductase (EC 1.8.1.4), encoded by 1400520_._3_._peg_._1889.
- H2O + cellobiose 6-phoshate => D-Glucose + D-glucose-6-phosphate in the cytosol. 6-phospho-beta-D-glucosyl-(1->4)-D-glucose 6-phosphoglucohydrolase (EC 3.2.1.86), encoded by (1400520_._3_._peg_._118 or 1400520_._3_._peg_._134 or 1400520_._3_._peg_._1593 or 1400520_._3_._peg_._2404 or 1400520_._3_._peg_._2405 or 1400520_._3_._peg_._2601 or 1400520_._3_._peg_._2625 or 1400520_._3_._peg_._2875 or 1400520_._3_._peg_._2948 or 1400520_._3_._peg_._2980 or 1400520_._3_._peg_._2982 or 1400520_._3_._peg_._2999 or 1400520_._3_._peg_._3191 or 1400520_._3_._peg_._3202 or 1400520_._3_._peg_._3228 or 1400520_._3_._peg_._340 or 1400520_._3_._peg_._421) or (1400520_._3_._peg_._118 or 1400520_._3_._peg_._134 or 1400520_._3_._peg_._1593 or 1400520_._3_._peg_._2404 or 1400520_._3_._peg_._2405 or 1400520_._3_._peg_._2601 or 1400520_._3_._peg_._2625 or 1400520_._3_._peg_._2875 or 1400520_._3_._peg_._2948 or 1400520_._3_._peg_._2980 or 1400520_._3_._peg_._2982 or 1400520_._3_._peg_._2999 or 1400520_._3_._peg_._3191 or 1400520_._3_._peg_._3202 or 1400520_._3_._peg_._3228 or 1400520_._3_._peg_._340 or 1400520_._3_._peg_._421).
- NADH + H+ + 8-methyl-trans-non-2-enoyl-ACP => NAD + 8-methyl-nonanoyl-ACP in the cytosol. 8-methyl-trans-non-2-enoyl-ACP:NAD+ oxidoreductase (A-specific) (EC 1.3.1.0), encoded by 1400520_._3_._peg_._1424.
- Malonyl-acyl-carrierprotein- + 8-methyl-nonanoyl-ACP => CO2 + ACP + 10-methyl-3-oxo-undecanoyl-ACP in the cytosol. 8-methyl-nonanoyl-ACP:malonyl-[acyl-carrier-protein] C-acyltransferase (decarboxylating) (EC 2.3.1.0), encoded by (1400520_._3_._peg_._1414 or 1400520_._3_._peg_._532) and 1400520_._3_._peg_._1418.
- ATP + NH3 + Undecaprenyl-diphospho-N-acetylmuramoyl--N-acetylglucosamine-L-ala-D-glu-meso-2-6-diaminopimeloyl-D-ala-D-ala => ADP + Phosphate + H+ + Undecaprenyl-diphospho-N-acetylmuramoyl-(N-acetylglucosamine)-L-alanyl-D-glutaminyl-meso-2,6-diaminopimeloyl-D-alanyl-D-alanine in the cytosol. Undecaprenyl-diphospho-N-acetylmuramoyl-(N-acetylglucosamine)- (EC 6.3.1.2), encoded by 1400520_._3_._peg_._1337.
- AMP + Triphosphate <=> ADP + PPi in the cytosol. adenylate kinase (Inorganic triphosphate), encoded by 1400520_._3_._peg_._918.
- H2O + 5-Hydroxyisourate => CO2 + H+ + Allantoin in the cytosol. rxn04133, no gene assigned.
- H2O + Acetamide => NH3 + Acetate in the cytosol. Acetamide amidohydrolase (EC 3.5.1.4), encoded by 1400520_._3_._peg_._406.
- H2O2 + trdrd => 2 H2O + trdox in the cytosol. hydrogen peroxide reductase (thioredoxin) (EC 1.11.1.-), encoded by Thioredoxin or Thioredoxin or Thioredoxin.
- NADH + H+ + trans-Octodec-2-enoyl-ACP => NAD + Octodecanoyl-ACP in the cytosol. trans-Octodec-2-enoyl-ACP:NAD+ oxidoreductase (A-specific) (EC 1.3.1.0), encoded by 1400520_._3_._peg_._1424.
- CTP + 1,2-ditetradecanoyl-sn-glycerol 3-phosphate <=> PPi + H+ + CDP-1,2-ditetradecanoylglycerol in the cytosol. CDP-diacylglycerol synthetase (n-C14:0) (EC 2.7.7.41), encoded by 1400520_._3_._peg_._1713.
- S-Alkyl-L-cysteine S-oxide <=> Dehydroalanine + Alkyl sulfenate in the cytosol. S-Alkyl-L-cysteine S-oxide alkyl-sulfenate-lyase (EC 4.4.1.4), encoded by 1400520_._3_._peg_._2764.
- 2-Dehydropantoate <=> Formaldehyde + 3-Methyl-2-oxobutanoate in the cytosol. 2-dehydropantoate formaldehyde-lyase (3-methyl-2-oxobutanoate-forming) (EC 2.1.2.11, 4.1.2.12), encoded by 1400520_._3_._peg_._2341.
- NAD + Formaldehyde + Mycothiol <=> NADH + H+ + S-Formylmycothiol in the cytosol. formaldehyde:NAD+ oxidoreductase (mycothiol-formylating) (EC 1.2.1.-, 1.2.1.66), encoded by 1400520_._3_._peg_._2230.
- H2O + Aryl dialkyl phosphate <=> H+ + Phenol + Dialkyl phosphate in the cytosol. rxn11584 (EC 3.1.8.1), encoded by 1400520_._3_._peg_._589 or 1400520_._3_._peg_._596.
- 45 CDPglycerol + N-Acetyl-beta-D-mannosaminyl-1,4-N-acetyl-D- glucosaminyldiphosphoundecaprenol => 45 CMP + 45 H+ + Prenol-45n teichoic acid in the cytosol. CDP-glycerol:poly(glycerophosphate) glycerophosphotransferase (EC 2.7.8.12), no gene assigned.
- 45 UDP-glucose + Prenol-45n teichoic acid <=> 45 UDP + Prenol-45n teichoic acid-glucose substituted in the cytosol. Poly(glycerol-phosphate) alpha-glucosyltransferase (EC 2.4.1.52), encoded by 1400520_._3_._peg_._2657 or 1400520_._3_._peg_._2658 or 1400520_._3_._peg_._2659 or 1400520_._3_._peg_._3176 or 1400520_._3_._peg_._3177 or 1400520_._3_._peg_._3178.
- 45 ATP + 45 D-Alanine + Prenol-45n teichoic acid => 45 PPi + 45 AMP + 90 H+ + Prenol-45n teichoic acid-alanine substituted in the cytosol. D-alanine-poly(phosphoribitol) ligase (EC 6.1.1.13), encoded by 1400520_._3_._peg_._1688 and 1400520_._3_._peg_._1690 and 1400520_._3_._peg_._1691.
- H+ + Glycerophosphoethanolamine + ocdca => H2O + 2-Acyl-sn-glycero-3-phosphoethanolamine (n-C18:0) in the cytosol. Lysophospholipase L2 (2-acylglycerophosphoethanolamine, n-C18:0) (EC 3.1.1.5), no gene assigned.
- H+ + ocdca + 2-Acyl-sn-glycero-3-phosphoethanolamine (n-C18:0) => H2O + phosphatidylethanolamine dioctadecanoyl in the cytosol. Phospholipase A1 (phosphatidylethanolamine, n-C18:0) (periplasm) (EC 3.1.1.32), no gene assigned.
- O2 + 2 2-Octaprenylphenol => 2 2-Octaprenyl-6-hydroxyphenol in the cytosol. 2-octaprenylphenol hydroxylase, no gene assigned.
- H+ + ocdca + Glycerophosphoglycerol => H2O + 1-Acyl-sn-glycero-3-phosphoglycerol octadecanoyl in the cytosol. Lysophospholipase L1 (2-acylglycerophosphoglycerol, n-C18:0) (periplasm) (EC 3.1.1.5), no gene assigned.
- H+ + ocdca + 1-Acyl-sn-glycero-3-phosphoglycerol octadecanoyl => H2O + Phosphatidylglycerol dioctadecanoyl in the cytosol. Phospholipase A2 (phosphatidylglycerol, n-C18:0) (periplasm) (EC 3.1.1.4), no gene assigned.
- 2 Phosphatidylglycerol dioctadecanoyl => Glycerol + Stearoylcardiolipin (B. subtilis) in the cytosol. stearoyl-cardiolipin synthase, no gene assigned.
- O2 + 2-Octaprenyl-6-methoxyphenol => H2O + 2-Octaprenyl-6-methoxy-1,4-benzoquinone in the cytosol. 2-octaprenyl-6-methoxyphenol hydroxylase, no gene assigned.
- H2O + 30 UDP-glucose + 30 UDP-N-acetyl-D-galactosamine => 30 UDP + 30 H+ + 30 UMP + tcam in the cytosol. TECA4S, no gene assigned.
- H2O + Adenosine 3-5-bisphosphate => Phosphate + AMP in the cytosol. Adenosine 3',5'-bisphosphate 3'-phosphohydrolase (EC 3.1.3.7), no gene assigned.
- L-Serine + Homocysteine <=> H2O + Cystathionine in the cytosol. L-Serine hydro-lyase (adding homocysteine) (EC 4.2.1.22), encoded by 1400520_._3_._peg_._850 or 1400520_._3_._peg_._850.
- H2O + Cystathionine => NH3 + Pyruvate + Homocysteine in the cytosol. Cystathionine L-homocysteine-lyase (deaminating) (EC 4.4.1.8), encoded by 1400520_._3_._peg_._2764.
- S-Adenosyl-L-methionine + Tetrahydropteroyltri-L-glutamate => S-Adenosyl-homocysteine + H+ + 5-Methyltetrahydropteroyltri-L-glutamate in the cytosol. Methyltransferase (EC 2.1.1.-), encoded by 1400520_._3_._peg_._1758.
- S-Adenosyl-L-methionine + Phospholipid olefinic fatty acid <=> S-Adenosyl-homocysteine + H+ + Phospholipid methylene fatty acid in the cytosol. S-Adenosyl-L-methionine:unsaturated-phospholipid methyltransferase (methenylating) (EC 2.1.1.16), encoded by 1400520_._3_._peg_._2905.
- S-Adenosyl-homocysteine + H+ + Menaquinone 7 => S-Adenosyl-L-methionine + 2dmmq7 in the cytosol. S-adenosylmethione:2-demthylmenaquinone methyltransferase (menaquinone 7), no gene assigned.
- NADH + CO2 + PPi + H+ + 2dmmq7 => NAD + 1-4-Dihydroxy-2-naphthoate + all-trans-Heptaprenyl diphosphate in the cytosol. 1,4-dihydroxy-2-naphthoate octaprenyltransferase, no gene assigned.
- ADP + Glucose-1-phosphate <=> Phosphate + ADPglucose in the cytosol. ADP:alpha-D-aldose-1-phosphate adenylyltransferase (EC 2.7.7.36), encoded by 1400520_._3_._peg_._1756.
- ADPglucose + glycogen(n-1) <=> ADP + Glycogen in the cytosol. glycogen synthase (ADPGlc) (EC 2.4.1.21), encoded by 1400520_._3_._peg_._20.
- Phosphate + Glycogen <=> Glucose-1-phosphate + glycogen(n-1) in the cytosol. 1,4-alpha-glucan-branching enzyme, encoded by 1400520_._3_._peg_._21.
- ATP + H2CO3 + Holo-[carboxylase] <=> ADP + Phosphate + H+ + Carboxybiotin-carboxyl-carrier protein in the cytosol. biotin-carboxyl-carrier-protein:carbon-dioxide ligase (ADP-forming) (EC 6.3.4.14), encoded by (1400520_._3_._peg_._1421 or 1400520_._3_._peg_._534) and 1400520_._3_._peg_._533 and 1400520_._3_._peg_._729.
- Acetyl-CoA + Carboxybiotin-carboxyl-carrier protein => Malonyl-CoA + Holo-[carboxylase] in the cytosol. Acetyl-CoA:carbon-dioxide ligase (ADP-forming) (EC 6.4.1.2), encoded by (1400520_._3_._peg_._1422 or 1400520_._3_._peg_._535) and 1400520_._3_._peg_._1423.